iML1515_trimmed_acetate_fva99 (PhysiCelldFBA/dfba_sbml_models): Transport, Outer Membrane Porin
Organism: Escherichia coli str. K-12 substr. MG1655
103 reactions and 8 genes.
The model file names no subsystems; reactions are grouped by the subsystem or pathway that their identifiers have in BiGG, VMH, KEGG or MetaCyc, so a group may be only a fragment of its pathway.

1. Acetate transport via diffusion (extracellular to periplasm) (ACtex)
   Acetate [periplasm] -> Acetate [extracellular space]
   Genes: phoE or ompF or ompN or ompC
   Rhea 27817, 27814; MetaNetX MNXR95431

2. Acetaldehyde transport via diffusion (extracellular to periplasm) (ACALDtex)
   Acetaldehyde [periplasm] -> Acetaldehyde [extracellular space]
   Genes: phoE or ompF or ompN or ompC
   MetaNetX MNXR95212

3. L-glutamate transport via diffusion (extracellular to periplasm) (GLUtex)
   L-Glutamate [periplasm] -> L-Glutamate [extracellular space]
   Genes: phoE or ompF or ompN or ompC
   MetaNetX MNXR100301

4. Glycine transport via diffusion (extracellular to periplasm) (GLYtex)
   Glycine [periplasm] -> Glycine [extracellular space]
   Genes: phoE or ompF or ompN or ompC
   MetaNetX MNXR100371

5. Glyceraldehyde transport via diffusion (extracellular to periplasm) (GLYALDtex)
   D-Glyceraldehyde [periplasm] -> D-Glyceraldehyde [extracellular space]
   Genes: phoE or ompF or ompN or ompC
   MetaNetX MNXR100311

6. Glycerol transport via diffusion (extracellular to periplasm) (GLYCtex)
   Glycerol [periplasm] -> Glycerol [extracellular space]
   Genes: phoE or ompF or ompN or ompC
   Rhea 29676, 29678; MetaNetX MNXR100343

7. Glycerol-3-phosphate transport via diffusion (extracellular to periplasm) (GLYC3Ptex)
   Glycerol 3-phosphate [periplasm] -> Glycerol 3-phosphate [extracellular space]
   Genes: phoE or ompF or ompN or ompC
   Rhea 34969, 34967; MetaNetX MNXR100308

8. Glycolate transport via diffusion (extracellular to periplasm) (GLYCLTtex)
   Glycolate [periplasm] -> Glycolate [extracellular space]
   Genes: phoE or ompF or ompN or ompC
   Rhea 29448, 29450; MetaNetX MNXR100333

9. Proton transport via diffusion (extracellular to periplasm) (Htex)
   H+ [periplasm] -> H+ [extracellular space]
   Genes: phoE or ompF or ompN or ompC
   Rhea 34980, 34981; MetaNetX MNXR100765

10. H2O transport via diffusion (extracellular to periplasm) (H2Otex)
   H2O [periplasm] -> H2O [extracellular space]
   Genes: ompL or spontaneous or ompG or ompA or ompC or phoE or ompN or ompF
   Rhea 29668, 29669; MetaNetX MNXR98641

11. 1,5-Diaminopentane transport via diffusion (extracellular to periplasm) (DAPtex)
   1,5-Diaminopentane [periplasm] -> 1,5-Diaminopentane [extracellular space]
   Genes: phoE or ompF or ompN or ompC
   MetaNetX MNXR97147

12. (S)-Propane-1,2-diol transport via diffusion (extracellular to periplasm) (12PPDStex)
   (S)-Propane-1,2-diol [periplasm] -> (S)-Propane-1,2-diol [extracellular space]
   Genes: phoE or ompF or ompN or ompC
   MetaNetX MNXR94684

13. Indole transport via diffusion (extracellular to periplasm) (INDOLEtex)
   Indole [periplasm] -> Indole [extracellular space]
   Genes: phoE or ompF or ompN or ompC
   MetaNetX MNXR100836

14. L-lactate transport via diffusion (extracellular to periplasm) (L_LACtex)
   L-Lactate [periplasm] -> L-Lactate [extracellular space]
   Genes: ompF or ompN or ompC or phoE
   Rhea 34989, 34988; MetaNetX MNXR100999

15. L-histidine transport via diffusion (extracellular to periplasm) (HIStex)
   L-Histidine [periplasm] -> L-Histidine [extracellular space]
   Genes: phoE or ompF or ompN or ompC
   MetaNetX MNXR100649

16. Hexanoate transport via diffusion (extracellular to periplasm) (HXAtex)
   Hexanoate (n-C6:0) [periplasm] -> Hexanoate (n-C6:0) [extracellular space]
   Genes: phoE or ompF or ompN or ompC
   MetaNetX MNXR100750

17. Hypoxanthine transport via diffusion (extracellular to periplasm) (HYXNtex)
   Hypoxanthine [periplasm] -> Hypoxanthine [extracellular space]
   Genes: ompC or phoE or ompF or ompN
   MetaNetX MNXR100749

18. L-idonate transport via diffusion (extracellular to periplasm) (IDONtex)
   L-Idonate [periplasm] -> L-Idonate [extracellular space]
   Genes: phoE or ompF or ompN or ompC
   MetaNetX MNXR100804

19. L-isoleucine transport via diffusion (extracellular to periplasm) (ILEtex)
   L-Isoleucine [periplasm] -> L-Isoleucine [extracellular space]
   Genes: phoE or ompF or ompN or ompC
   MetaNetX MNXR100824

20. Potassium transport via diffusion (extracellular to periplasm) (Ktex)
   Potassium [extracellular space] -> Potassium [periplasm]
   Genes: phoE or ompF or ompN or ompC
   Rhea 29463, 29464; MetaNetX MNXR100950

21. D-gluconate transport via diffusion (extracellular to periplasm) (GLCNtex)
   D-Gluconate [periplasm] -> D-Gluconate [extracellular space]
   Genes: phoE or ompF or ompN or ompC
   MetaNetX MNXR100210

22. Oxygen transport via diffusion (extracellular to periplasm) (O2tex)
   O2 [extracellular space] -> O2 [periplasm]
   Genes: phoE or ompF or ompN or ompC
   MetaNetX MNXR102090

23. D-lactate transport via diffusion (extracellular to periplasm) (D_LACtex)
   D-Lactate [periplasm] -> D-Lactate [extracellular space]
   Genes: phoE or ompF or ompN or ompC
   MetaNetX MNXR97840

24. Ornithine transport via diffusion (extracellular to periplasm) (ORNtex)
   Ornithine [periplasm] -> Ornithine [extracellular space]
   Genes: phoE or ompF or ompN or ompC
   MetaNetX MNXR102223

25. Glucose transport via diffusion (extracellular to periplasm) (GLCtex_copy1)
   D-Glucose [extracellular space] -> D-Glucose [periplasm]
   Genes: lamB
   MetaNetX MNXR100188

26. L-aspartate transport via diffusion (extracellular to periplasm) (ASPtex)
   L-Aspartate [periplasm] -> L-Aspartate [extracellular space]
   Genes: phoE or ompF or ompN or ompC
   MetaNetX MNXR96107

27. L-phenylalanine transport via diffusion (extracellular to periplasm) (PHEtex)
   L-Phenylalanine [periplasm] -> L-Phenylalanine [extracellular space]
   Genes: phoE or ompF or ompN or ompC
   Rhea 27952, 27951; MetaNetX MNXR102637

28. Phosphate transport via diffusion (extracellular to periplasm) (PItex)
   Phosphate [extracellular space] -> Phosphate [periplasm]
   Genes: phoE or ompF or ompN or ompC
   Rhea 32824, 32826; MetaNetX MNXR102871

29. L-leucine transport via diffusion (extracellular to periplasm) (LEUtex)
   L-Leucine [periplasm] -> L-Leucine [extracellular space]
   Genes: phoE or ompF or ompN or ompC
   MetaNetX MNXR101057

30. L-lysine transport via diffusion (extracellular to periplasm) (LYStex)
   L-Lysine [periplasm] -> L-Lysine [extracellular space]
   Genes: phoE or ompF or ompN or ompC
   MetaNetX MNXR101269

31. Fumarate transport via diffusion (extracellular to periplasm) (FUMtex)
   Fumarate [periplasm] -> Fumarate [extracellular space]
   Genes: phoE or ompF or ompN or ompC
   MetaNetX MNXR99715

32. Iron (II) transport via diffusion (extracellular to periplasm) (FE2tex)
   Fe2+ [extracellular space] <-> Fe2+ [periplasm]
   Genes: ompN or ompC or phoE or ompF
   Rhea 28488, 28487; MetaNetX MNXR99505

33. L-tryptophan transport via diffusion (extracellular to periplasm) (TRPtex)
   L-Tryptophan [periplasm] -> L-Tryptophan [extracellular space]
   Genes: phoE or ompF or ompN or ompC
   MetaNetX MNXR104949

34. L-tyrosine transport via diffusion (extracellular to periplasm) (TYRtex)
   L-Tyrosine [periplasm] -> L-Tyrosine [extracellular space]
   Genes: phoE or ompF or ompN or ompC
   MetaNetX MNXR105002

35. Uracil transport via diffusion (extracellular to periplasm) (URAtex)
   Uracil [periplasm] -> Uracil [extracellular space]
   Genes: phoE or ompF or ompN or ompC
   Rhea 27320, 28622; MetaNetX MNXR105147

36. Urea transport via diffusion (extracellular to periplasm) (UREAtex)
   Urea [periplasm] -> Urea [extracellular space]
   Genes: phoE or ompF or ompN or ompC
   Rhea 32802, 32799; MetaNetX MNXR105156

37. L-valine transport via diffusion (extracellular to periplasm) (VALtex)
   L-Valine [periplasm] -> L-Valine [extracellular space]
   Genes: phoE or ompF or ompN or ompC
   Rhea 29706, 29703; MetaNetX MNXR105190

38. Xanthine transport via diffusion (extracellular to periplasm) (XANtex)
   Xanthine [periplasm] -> Xanthine [extracellular space]
   Genes: phoE or ompF or ompN or ompC
   MetaNetX MNXR105226

39. 4-aminobutyrate transport via diffusion (extracellular to periplasm) (ABUTtex)
   4-Aminobutanoate [periplasm] -> 4-Aminobutanoate [extracellular space]
   Genes: phoE or ompF or ompN or ompC
   Rhea 35035, 35036; MetaNetX MNXR94993

40. Putrescine transport via diffusion (extracellular to periplasm) (PTRCtex)
   Putrescine [periplasm] -> Putrescine [extracellular space]
   Genes: phoE or ompF or ompN or ompC
   MetaNetX MNXR103339

41. Pyruvate transport via diffusion (extracellular to periplasm) (PYRtex)
   Pyruvate [periplasm] -> Pyruvate [extracellular space]
   Genes: phoE or ompF or ompN or ompC
   MetaNetX MNXR103384

42. L-serine transport via diffusion (extracellular to periplasm) (SERtex)
   L-Serine [periplasm] -> L-Serine [extracellular space]
   Genes: phoE or ompF or ompN or ompC
   Rhea 35033, 35034; MetaNetX MNXR104354

43. Sulfate transport via diffusion (extracellular to periplasm) (SO4tex)
   Sulfate [extracellular space] -> Sulfate [periplasm]
   Genes: phoE or ompF or ompN or ompC
   Rhea 34983, 34984; MetaNetX MNXR104469

44. Spermidine transport via diffusion (extracellular to periplasm) (SPMDtex)
   Spermidine [periplasm] -> Spermidine [extracellular space]
   Genes: ompC or phoE or ompF or ompN
   Rhea 35040, 35039; MetaNetX MNXR104495

45. Ethanolamine transport via diffusion (extracellular) (ETHAtex)
   Ethanolamine [periplasm] -> Ethanolamine [extracellular space]
   Genes: phoE or ompF or ompN or ompC
   Rhea 32750, 32749; MetaNetX MNXR97974

46. Succinate transport via diffusion (extracellular to periplasm) (SUCCtex)
   Succinate [periplasm] -> Succinate [extracellular space]
   Genes: phoE or ompF or ompN or ompC
   MetaNetX MNXR104619

47. L-threonine transport via diffusion (extracellular to periplasm) (THRtex)
   L-Threonine [periplasm] -> L-Threonine [extracellular space]
   Genes: phoE or ompF or ompN or ompC
   Rhea 35022, 35020; MetaNetX MNXR104852

48. Thymidine transport via diffusion (extracellular to periplasm) (THMDtex)
   Thymidine [periplasm] -> Thymidine [extracellular space]
   Genes: phoE or ompF or ompN or ompC
   MetaNetX MNXR104821

49. Citrate transport via diffusion (extracellular to periplasm) (CITtex)
   Citrate [periplasm] -> Citrate [extracellular space]
   Genes: phoE or ompF or ompN or ompC
   Rhea 33184, 33186; MetaNetX MNXR96756

50. L-methionine transport via diffusion (extracellular to periplasm) (METtex)
   L-Methionine [periplasm] -> L-Methionine [extracellular space]
   Genes: phoE or ompF or ompN or ompC
   MetaNetX MNXR101493

51. Molybdate transport via diffusion (extracellular to periplasm) (MOBDtex)
   Molybdate [extracellular space] -> Molybdate [periplasm]
   Genes: phoE or ompF or ompN or ompC
   Rhea 34909, 34907; MetaNetX MNXR101690

52. Nickel transport via diffusion (extracellular to periplasm) (NI2tex)
   Nickel [extracellular space] -> Nickel [periplasm]
   Genes: phoE or ompF or ompN or ompC
   Rhea 29833, 29831; MetaNetX MNXR101958

53. Ammonia transport via diffusion (extracellular to periplasm) (NH4tex)
   Ammonium [extracellular space] -> Ammonium [periplasm]
   Genes: ompN or ompC or phoE or ompF
   Rhea 28749, 28748; MetaNetX MNXR101950

54. Adenine transport via diffusion (extracellular to periplasm) (ADEtex)
   Adenine [periplasm] -> Adenine [extracellular space]
   Genes: phoE or ompF or ompN or ompC
   MetaNetX MNXR95445

55. Agmatine transport via diffusion (extracellular to periplasm) (AGMtex)
   Agmatine [periplasm] -> Agmatine [extracellular space]
   Genes: phoE or ompF or ompN or ompC
   MetaNetX MNXR95556

56. L-alanine transport via diffusion (extracellular to periplasm) (ALAtex)
   L-Alanine [periplasm] -> L-Alanine [extracellular space]
   Genes: phoE or ompN or ompC or ompF
   MetaNetX MNXR95706

57. D-Alanine transport via diffusion (extracellular to periplasm) (DALAtex)
   D-Alanine [periplasm] -> D-Alanine [extracellular space]
   Genes: phoE or ompF or ompN or ompC
   MetaNetX MNXR95702

58. L-arginine transport via diffusion (extracellular to periplasm) (ARGtex)
   L-Arginine [periplasm] -> L-Arginine [extracellular space]
   Genes: phoE or ompF or ompN or ompC
   Rhea 32145, 32143; MetaNetX MNXR95951

59. D-glycerate transport via diffusion (extracellular to periplasm) (GLYCAtex)
   (R)-Glycerate [periplasm] -> (R)-Glycerate [extracellular space]
   Genes: phoE or ompF or ompN or ompC
   MetaNetX MNXR100323

60. Iron (III) transport via diffusion (extracellular to periplasm) (FE3tex)
   Iron (Fe3+) [extracellular space] <-> Iron (Fe3+) [periplasm]
   Genes: phoE or ompF or ompN or ompC
   Rhea 34973, 34972; MetaNetX MNXR99522

61. Magnesium (Mg+2) transport via diffusion (extracellular to periplasm) (MG2tex)
   Magnesium [extracellular space] -> Magnesium [periplasm]
   Genes: phoE or ompF or ompN or ompC
   Rhea 29827, 29828; MetaNetX MNXR101507

62. Zinc (Zn+2) transport via diffusion (extracellular to periplasm) (Zn2tex)
   Zinc [extracellular space] -> Zinc [periplasm]
   Genes: phoE or ompF or ompN or ompC
   Rhea 29353, 29351; MetaNetX MNXR105280

63. CO2 transport via diffusion (extracellular to periplasm) (CO2tex)
   CO2 [periplasm] -> CO2 [extracellular space]
   Genes: phoE or ompF or ompN or ompC
   MetaNetX MNXR96810

64. Cobalt (Co+2) transport via diffusion (extracellular to periplasm) (COBALT2tex)
   Co2+ [extracellular space] -> Co2+ [periplasm]
   Genes: phoE or ompF or ompN or ompC
   Rhea 28579, 28580; MetaNetX MNXR96821

65. Xanthosine transport via diffusion (extracellular to periplasm) (XTSNtex)
   Xanthosine [periplasm] -> Xanthosine [extracellular space]
   Genes: phoE or ompF or ompN or ompC
   MetaNetX MNXR105247

66. L-cysteine transport via diffusion (extracellular to periplasm) (CYStex)
   L-Cysteine [periplasm] -> L-Cysteine [extracellular space]
   Genes: phoE or ompF or ompN or ompC
   Rhea 29655, 29656; MetaNetX MNXR97029

67. Cytidine transport via diffusion (extracellular to periplasm) (CYTDtex)
   Cytidine [periplasm] -> Cytidine [extracellular space]
   Genes: phoE or ompF or ompN or ompC
   MetaNetX MNXR97043

68. LalaDgluMdapDala (pentapeptide) transport via diffusion (extracellular to periplasm) (4PEPTtex)
   L-alanine-D-glutamate-meso-2,6-diaminoheptanedioate-D-alanine [periplasm] -> L-alanine-D-glutamate-meso-2,6-diaminoheptanedioate-D-alanine [extracellular space]
   Genes: phoE or ompF or ompN or ompC
   MetaNetX MNXR95051

69. Dihydroxyacetone transport via diffusion (extracellular to periplasm) (DHAtex)
   Dihydroxyacetone [periplasm] -> Dihydroxyacetone [extracellular space]
   Genes: phoE or ompF or ompN or ompC
   MetaNetX MNXR97367

70. Ethanol transport via diffusion (extracellular to periplasm) (ETOHtex)
   Ethanol [periplasm] -> Ethanol [extracellular space]
   Genes: phoE or ompF or ompN or ompC
   Rhea 35269, 35267; MetaNetX MNXR97980

71. H2s transport via diffusion (extracellular to periplasm) (H2Stex)
   Hydrogen sulfide [periplasm] -> Hydrogen sulfide [extracellular space]
   Genes: ompN or ompC or phoE or ompF
   MetaNetX MNXR100494

72. LalaDgluMdap (tripeptide) transport via diffusion (extracellular to periplasm) (3PEPTtex)
   L-alanine-D-glutamate-meso-2,6-diaminoheptanedioate [periplasm] -> L-alanine-D-glutamate-meso-2,6-diaminoheptanedioate [extracellular space]
   Genes: phoE or ompF or ompN or ompC
   MetaNetX MNXR94971

73. GlcNAc-anhMurNAc transport via diffusion (extracellular to periplasm) (ANHGMtex)
   N-Acetyl-D-glucosamine(anhydrous)N-Acetylmuramic acid [periplasm] -> N-Acetyl-D-glucosamine(anhydrous)N-Acetylmuramic acid [extracellular space]
   Genes: phoE or ompF or ompN or ompC
   MetaNetX MNXR95839

74. Copper (Cu+2) transport via diffusion (extracellular to periplasm) (CU2tex)
   Copper [extracellular space] -> Copper [periplasm]
   Genes: ompN or ompC or phoE or ompF
   Rhea 28705, 28706; MetaNetX MNXR96951

75. Chloride (Cl-1) transport via diffusion (extracellular to periplasm) (CLtex)
   Chloride [extracellular space] -> Chloride [periplasm]
   Genes: phoE or ompF or ompN or ompC
   Rhea 29823, 29824; MetaNetX MNXR96797

76. Glycerophoglycerol transport via diffusion (extracellular to periplasm) (G3PGtex)
   Glycerophosphoglycerol [periplasm] -> Glycerophosphoglycerol [extracellular space]
   Genes: phoE or ompF or ompN or ompC
   MetaNetX MNXR99886

77. Glycero-3-phosphoethanolamine transport via diffusion (extracellular to periplasm) (G3PEtex)
   Sn-Glycero-3-phosphoethanolamine [periplasm] -> Sn-Glycero-3-phosphoethanolamine [extracellular space]
   Genes: ompF or ompN or ompC or phoE
   MetaNetX MNXR99884

78. Manganese (Mn+2) transport via diffusion (extracellular to periplasm) (MNtex)
   Manganese [extracellular space] -> Manganese [periplasm]
   Genes: phoE or ompF or ompN or ompC
   Rhea 28702, 28699; MetaNetX MNXR101670

79. L-homoserine transport via diffusion (extracellular to periplasm) (HOMtex)
   L-Homoserine [periplasm] -> L-Homoserine [extracellular space]
   Genes: phoE or ompF or ompN or ompC
   MetaNetX MNXR100678

80. O-Acetyl-L-serine transport via diffusion (extracellular to periplasm) (ACSERtex)
   O-Acetyl-L-serine [periplasm] -> O-Acetyl-L-serine [extracellular space]
   Genes: ompN or ompC or phoE or ompF
   Rhea 29659, 29660; MetaNetX MNXR95416

81. D-alanyl-D-alanine (DalaDala) transport via diffusion (extracellular to periplasm) (ALAALAtex)
   D-Alanyl-D-alanine [periplasm] -> D-Alanyl-D-alanine [extracellular space]
   Genes: phoE or ompF or ompN or ompC
   MetaNetX MNXR95679

82. Malate transport via diffusion (extracellular to periplasm) (MALtex)
   L-Malate [periplasm] -> L-Malate [extracellular space]
   Genes: phoE or ompF or ompN or ompC
   MetaNetX MNXR101367

83. L-proline transport via diffusion (extracellular to periplasm) (PROtex)
   L-Proline [periplasm] -> L-Proline [extracellular space]
   Genes: ompN or ompC or phoE or ompF
   MetaNetX MNXR103213

84. Guanosine transport via diffusion (extracellular to periplasm) (GSNtex)
   Guanosine [periplasm] -> Guanosine [extracellular space]
   Genes: phoE or ompF or ompN or ompC
   MetaNetX MNXR100433

85. Formate transport via diffusion (extracellular to periplasm) (FORtex)
   Formate [periplasm] -> Formate [extracellular space]
   Genes: phoE or ompF or ompN or ompC
   Rhea 29681, 29680; MetaNetX MNXR99620

86. Alpha-ketoglutarate transport via diffusion (extracellular to periplasm) (AKGtex)
   2-Oxoglutarate [periplasm] -> 2-Oxoglutarate [extracellular space]
   Genes: phoE or ompF or ompN or ompC
   MetaNetX MNXR95663

87. Allantoin transport via diffusion (extracellular to periplasm) (ALLTNtex)
   Allantoin [periplasm] -> Allantoin [extracellular space]
   Genes: phoE or ompF or ompN or ompC
   MetaNetX MNXR95771

88. L-asparagine transport via diffusion (extracellular to periplasm) (ASNtex)
   L-Asparagine [periplasm] -> L-Asparagine [extracellular space]
   Genes: phoE or ompF or ompN or ompC
   MetaNetX MNXR96069

89. Calcium (Ca+2) transport via diffusion (extracellular to periplasm) (CA2tex), EC 3.6.3.8
   Calcium [extracellular space] -> Calcium [periplasm]
   Genes: phoE or ompF or ompN or ompC
   Rhea 29671, 29674; MetaNetX MNXR96436

90. (R)-Propane-1,2-diol transport via diffusion (extracellular to periplasm) (12PPDRtex)
   (R)-Propane-1,2-diol [periplasm] -> (R)-Propane-1,2-diol [extracellular space]
   Genes: phoE or ompF or ompN or ompC
   MetaNetX MNXR94683

91. L-Cysteinylglycine transport via diffusion (extracellular to periplasm) (CGLYtex)
   Cys Gly [periplasm] -> Cys Gly [extracellular space]
   Genes: phoE or ompF or ompN or ompC
   MetaNetX MNXR96658

92. Glutathione transport via diffusion (extracellular to periplasm) (GTHRDtex)
   Reduced glutathione [periplasm] -> Reduced glutathione [extracellular space]
   Genes: phoE or ompF or ompN or ompC
   MetaNetX MNXR100449

93. 5-Dehydro-D-gluconate transport via diffusion (extracellular to periplasm) (5DGLCNtex)
   5-Dehydro-D-gluconate [periplasm] -> 5-Dehydro-D-gluconate [extracellular space]
   Genes: ompN or phoE or ompF or ompC
   MetaNetX MNXR95067

94. 5-Methylthio-D-ribose transport via proton diffusion (extracellular to periplasm) (5MTRtex)
   5-Methylthio-D-ribose [periplasm] -> 5-Methylthio-D-ribose [extracellular space]
   Genes: ompN or ompF or ompC or phoE
   Rhea 34955, 34958; MetaNetX MNXR95091

95. Thymine transport via diffusion (extracellular to periplasm) (THYMtex)
   Thymine [periplasm] -> Thymine [extracellular space]
   Genes: phoE or ompN or ompC or ompF
   MetaNetX MNXR104853

96. 3-hydroxypropionate transport via diffusion (extracellular to periplasm) (3HPPtex)
   3-Hydroxypropanoate [periplasm] -> 3-Hydroxypropanoate [extracellular space]
   Genes: ompN or ompF or ompC or phoE
   Rhea 34951, 34953; MetaNetX MNXR94904

97. Minocycline transport via diffusion (extracellular to periplasm) (MINCYCtex)
   Minocycline [extracellular space] -> Minocycline [periplasm]
   Genes: ompN or phoE or ompF or ompC
   Rhea 35168, 35167; MetaNetX MNXR101582

98. Doxorubicin transport via diffusion (extracellular to periplasm) (DOXRBCNtex)
   Doxorubicin [extracellular space] -> Doxorubicin [periplasm]
   Genes: ompF or ompC or ompN or phoE
   Rhea 35079, 35081; MetaNetX MNXR97760

99. Methanol transport via diffusion (extracellular to periplasm) (MEOHtex)
   Methanol [periplasm] -> Methanol [extracellular space]
   Genes: ompF or ompN or ompC or phoE
   Rhea 34873, 34872; MetaNetX MNXR101464

100. Tetracycline transport via diffusion (extracellular to periplasm) (TTRCYCtex)
   Tetracycline [extracellular space] -> Tetracycline [periplasm]
   Genes: ompF or phoE or ompN or ompC
   Rhea 35242, 35240; MetaNetX MNXR104976

101. Chloramphenicol transport via diffusion (extracellular to periplasm) (CMtex)
   Chloramphenicol [extracellular space] -> Chloramphenicol [periplasm]
   Genes: ompC or ompF or ompN or phoE
   Rhea 35288, 35290; MetaNetX MNXR96808

102. D-xylonate transport via diffusion (extracellular) (DXYLONtex)
   D-Xylonate [periplasm] -> D-Xylonate [extracellular space]
   Genes: ompN or ompF or ompC

103. Fusidic acid transport via diffusion (extracellular to periplasm) (FUSAtex)
   Fusidic acid [extracellular space] -> Fusidic acid [periplasm]
   Genes: ompC or ompF or ompN or phoE
   Rhea 35106, 35105; MetaNetX MNXR99717

Genes: phoE, ompF, ompN, ompC, ompL, ompG, ompA, lamB